One subsystem of Lactobacillus rhamnosus strain P4 (Tjmoutinho/Lactobacillus), a genome-scale metabolic model of Lacticaseibacillus rhamnosus: 7 reactions and 8 genes.
The model file names no subsystems; reactions are grouped by the subsystem or pathway that their identifiers have in BiGG, VMH, KEGG or MetaCyc, so a group may be only a fragment of its pathway.

reaction | equation | compartment | EC | gene rule | PMID
ATP:thiamine diphosphotransferase | ATP + Thiamin ⇌ AMP + TPP + H+ | cytosol | 2.7.6.2 | 47715_._330_._peg_._2553 | -
ATP:thiamin-phosphate phosphotransferase | ATP + H+ + Thiamine phosphate ⇌ ADP + TPP | cytosol | 2.7.4.16 | 47715_._330_._peg_._1030 | -
Thiamin hydrolase | H2O + Thiamin → H+ + Toxopyrimidine + 4-Methyl-5--2-hydroxyethyl-thiazole | cytosol | 3.5.99.2 | 47715_._330_._peg_._3019 or 47715_._330_._peg_._513 | -
ATP:4-amino-5-hydroxymethyl-2-methylpyrimidine 5-phosphotransferase | ATP + Toxopyrimidine ⇌ ADP + H+ + 4-Amino-5-phosphomethyl-2-methylpyrimidine | cytosol | 2.7.1.49 | 47715_._330_._peg_._149 or 47715_._330_._peg_._3015 | -
ATP:4-amino-2-methyl-5-phosphomethylpyrimidine phosphotransferase | ATP + H+ + 4-Amino-5-phosphomethyl-2-methylpyrimidine ⇌ ADP + 4-Amino-2-methyl-5-diphosphomethylpyrimidine | cytosol | 2.7.4.7 | 47715_._330_._peg_._149 or 47715_._330_._peg_._3015 | -
2-methyl-4-amino-5-hydroxymethylpyrimidine-diphosphate:4-methyl-5-(2-phosphoethyl)-thiazole 2-methyl-4-aminopyridine-5-methenyltransferase | 4-Methyl-5--2-phosphoethyl-thiazole + 4-Amino-2-methyl-5-diphosphomethylpyrimidine ⇌ PPi + Thiamine phosphate | cytosol | 2.5.1.3 | 47715_._330_._peg_._3016 | -
ATP:4-methyl-5-(2-hydroxyethyl)-thiazole 2-phosphotransferase | ATP + 4-Methyl-5--2-hydroxyethyl-thiazole ⇌ ADP + H+ + 4-Methyl-5--2-phosphoethyl-thiazole | cytosol | 2.7.1.50 | 47715_._330_._peg_._3017 | -

Genes: 47715_._330_._peg_._3016, 47715_._330_._peg_._149, 47715_._330_._peg_._3015, 47715_._330_._peg_._2553, 47715_._330_._peg_._3019, 47715_._330_._peg_._513, 47715_._330_._peg_._3017, 47715_._330_._peg_._1030

Subsystem: Thiamine metabolism